Cardiolipin Biosynthesis CL(18:4(6Z,9Z,12Z,15Z)/18:2(9Z,12Z)/14:0/22:5(4Z,7Z,10Z,13Z,16Z)) (SMP0297930)

Organism: Mus musculus
Category: Metabolite Pathway / Metabolic

Description
Cardiolipin (CL) is an important component of the inner mitochondrial membrane where it constitutes about 20% of the total lipid composition. It is essential for the optimal function of numerous enzymes that are involved in mitochondrial energy metabolism (Wikipedia). Cardiolipin biosynthesis occurs mainly in the mitochondria, but there also exists an alternative synthesis route for CDP-diacylglycerol that takes place in the endoplasmic reticulum. This second route may supplement this pathway. All membrane-localized enzymes are coloured dark green in the image. First, dihydroxyacetone phosphate (or glycerone phosphate) from glycolysis is used by the cytosolic enzyme glycerol-3-phosphate dehydrogenase [NAD(+)] to synthesize sn-glycerol 3-phosphate. Second, the mitochondrial outer membrane enzyme glycerol-3-phosphate acyltransferase esterifies an acyl-group to the sn-1 position of sn-glycerol 3-phosphate to form 1-acyl-sn-glycerol 3-phosphate (lysophosphatidic acid or LPA). Third, the enzyme 1-acyl-sn-glycerol-3-phosphate acyltransferase converts LPA into phosphatidic acid (PA or 1,2-diacyl-sn-glycerol 3-phosphate) by esterifying an acyl-group to the sn-2 position of the glycerol backbone. PA is then transferred to the inner mitochondrial membrane to continue cardiolipin synthesis. Fourth, magnesium-dependent phosphatidate cytidylyltransferase catalyzes the conversion of PA into CDP-diacylglycerol. Fifth, CDP-diacylglycerol--glycerol-3-phosphate 3-phosphatidyltransferase synthesizes phosphatidylglycerophosphate (PGP). Sixth, phosphatidylglycerophosphatase and protein-tyrosine phosphatase dephosphorylates PGP to form phosphatidylglycerol (PG). Last, cardiolipin synthase catalyzes the synthesis of cardiolipin by transferring a phosphatidyl group from a second CDP-diacylglycerol to PG. It requires a divalent metal cation cofactor.

Proteins
Glycerol-3-phosphate dehydrogenase [NAD(+)], cytoplasmic (Gpd1, P13707); Glycerol-3-phosphate dehydrogenase [NAD(+)], cytoplasmic (Gpd1, Q5DTS5); 1-Acyl-sn-glycerol-3-phosphate acyltransferase epsilon (Agpat5, Q9D1E8); 1-acyl-sn-glycerol-3-phosphate acyltransferase epsilon (Agpat5, Q8CGN6); Phosphatidate cytidylyltransferase 2 (Cds2, Q99L43); Phosphatidate cytidylyltransferase 2 (Cds2, Q6NSU1); CDP-diacylglycerol--glycerol-3-phosphate 3-phosphatidyltransferase, mitochondrial (Pgs1, Q8BHF7); CDP-diacylglycerol--glycerol-3-phosphate 3-phosphatidyltransferase, mitochondrial (Pgs1, Q8R4R7); Phosphatidylglycerophosphatase and protein-tyrosine phosphatase 1 (Ptpmt1, Q66GT5); Phosphatidylglycerophosphatase and protein-tyrosine phosphatase 1 (Ptpmt1, Q9D622); Glycerol-3-phosphate acyltransferase; Cardiolipin synthase

Genes in the diagram
Gpam, Crls1

Metabolites
Coenzyme A; Cytidine monophosphate; Cytidine triphosphate; Dihydroxyacetone phosphate; Glycerol 3-phosphate; Hydrogen Ion; Linoleoyl-CoA; LysoPA(18:4(6Z,9Z,12Z,15Z)/0:0); NAD; NADH; PA(18:4(6Z,9Z,12Z,15Z)/18:2(9Z,12Z)); PG(16:0/16:0); Phosphate; Pyrophosphate; Stearidonoyl-CoA; Water

Reactions among these elements
1. Dihydroxyacetone phosphate + NADH => Glycerol 3-phosphate + NAD; catalyst: Glycerol-3-phosphate dehydrogenase [NAD(+)], cytoplasmic (Gpd1)
2. Stearidonoyl-CoA + Glycerol 3-phosphate => Coenzyme A + LysoPA(18:4(6Z,9Z,12Z,15Z)/0:0); catalyst: Glycerol-3-phosphate acyltransferase (Gpam)

References
PMID 3027100, PMID 3755721, PMID 3015943, PMID 1721057, PMID 16682971, PMID 16141072